Generated from BioCyc Pathway/Genome Database (eriwitt/SBMLComp): Porphyrin and chlorophyll metabolism
Organism: an organism or community that the file does not name
4 reactions and 3 genes.
The model file names no subsystems; reactions are grouped by the subsystem or pathway that their identifiers have in BiGG, VMH, KEGG or MetaCyc, so a group may be only a fragment of its pathway.

- adenosylcobinamide + GTP -> adenosyl-cobinamide phosphate + GDP + H+ in the CCO-CYTOSOL. rxn04413 (EC 2.7.1.156), encoded by SFUM_RS13525.
- 2 S-adenosyl-L-methionine + uroporphyrinogen-III -> 2 S-adenosyl-L-homocysteine + precorrin-2 + H+ in the CCO-CYTOSOL. S-Adenosyl-L-methionine:uroporphyrin-III C-methyltransferase (EC 2.1.1.107), encoded by SFUM_RS16555.
- preuroporphyrinogen -> uroporphyrinogen-I + H2O in the CCO-CYTOSOL. rxn02265, no gene assigned.
- adenosylcobinamide-GDP + alpha-ribazole <-> H+ + adenosylcobalamin + GMP in the CCO-CYTOSOL. Adenosylcobalamin 5'-phosphate synthase (EC 2.7.8.26), encoded by SFUM_RS13530.